Model Exported from COBRA Toolbox (hongzhonglu/yeast_GEM_multi_omics_analysis): Histidine metabolism
Organism: Saccharomyces cerevisiae S288C
12 reactions and 9 genes.

1. ATP phosphoribosyltransferase (r_0225)
   ATP + PRPP -> 5-phosphoribosyl-ATP + diphosphate  (cytoplasm)
   Genes: HIS1

2. phosphoribosyl-ATP pyrophosphatase (r_0910)
   5-phosphoribosyl-ATP + H2O -> 1-(5-phosphoribosyl)-5'-AMP + diphosphate + H+  (cytoplasm)
   Genes: HIS4

3. phosphoribosyl-AMP cyclohydrolase (r_0909)
   1-(5-phosphoribosyl)-5'-AMP + H2O -> 1-(5-phospho-D-ribosyl)-5-[(5-phospho-D-ribosylamino)methylideneamino]imidazole-4-carboxamide  (cytoplasm)
   Genes: HIS4

4. 1-(5-phosphoribosyl)-5-[(5-phosphoribosylamino)methylideneamino)imidazole-4-carboxamide isomerase (r_0007)
   1-(5-phospho-D-ribosyl)-5-[(5-phospho-D-ribosylamino)methylideneamino]imidazole-4-carboxamide -> 5-[(5-phospho-1-deoxy-D-ribulos-1-ylamino)methylideneamino]-1-(5-phospho-D-ribosyl)imidazole-4-carboxamide  (cytoplasm)
   Genes: HIS6

5. Imidazole-glycerol-3-phosphate synthase (r_0563)
   5-[(5-phospho-1-deoxy-D-ribulos-1-ylamino)methylideneamino]-1-(5-phospho-D-ribosyl)imidazole-4-carboxamide + L-glutamine -> AICAR + D-erythro-1-(imidazol-4-yl)glycerol 3-phosphate + H+ + L-glutamate  (cytoplasm)
   Genes: HIS7

6. imidazoleglycerol-phosphate dehydratase (r_0564)
   D-erythro-1-(imidazol-4-yl)glycerol 3-phosphate -> 3-(imidazol-4-yl)-2-oxopropyl dihydrogen phosphate + H2O  (cytoplasm)
   Genes: HIS3

7. histidinol-phosphate transaminase (r_0538)
   3-(imidazol-4-yl)-2-oxopropyl dihydrogen phosphate + L-glutamate -> 2-oxoglutarate + L-histidinol phosphate  (cytoplasm)
   Genes: HIS5

8. histidinol-phosphatase (r_0537)
   H2O + L-histidinol phosphate -> L-histidinol + phosphate  (cytoplasm)
   Genes: HIS2

9. histidinol dehydrogenase (r_0536)
   H2O + L-histidinol + 2 NAD -> 3 H+ + L-histidine + 2 NADH  (cytoplasm)
   Genes: HIS4

10. hnRNP arginine N-methyltransferase (r_0541)
   L-histidine + S-adenosyl-L-methionine -> H+ + N(pros)-methyl-L-histidine + S-adenosyl-L-homocysteine  (cytoplasm)
   Genes: HMT1
   Note: MetaNetX ID curated (PR #220)

11. raffinose invertase (r_4042)
   H2O + raffinose -> D-fructose + melibiose  (cytoplasm)
   Note: model.S(612,2007) curated (PR #222)

12. Imidazole acetaldehyde:NAD+ oxidoreductase (r_4299)
   H2O + NAD + Imidazole-4-acetaldehyde <-> 2 H+ + NADH + Imidazole-4-acetate  (cytoplasm)
   Genes: HFD1
   Note: added after new annotation (PR #142) | model.S(601,3660) curated (PR #222)